AGORA2 Aeromonas caviae Ae398, a genome-scale metabolic model of Aeromonas caviae Ae398: subsystems with one or two reactions

Aminobenzoate degradation
- 4-hydroxybenzoate + proton <=> Carbon dioxide + Phenol in the cytosol. 4 hydroxybenzoate carboxy lyase phenol forming, encoded by g.3542.peg.2684.
- 4-nitrophenyl phosphate(2-) + Water => proton + hydrogenphosphate + 4-Hydroxynitrobenzene, p-Nitrophenol in the cytosol. 4-Nitrophenyl phosphate phosphohydrolase (EC 3.1.3.1, 3.1.3.2, 3.1.3.41), encoded by g.3542.peg.2831 or g.3542.peg.2225.

Methane metabolism
- hydroxymethylglutathione + Nicotinamide adenine dinucleotide <=> S-formylglutathionate(1-) + proton + Nicotinamide adenine dinucleotide - reduced in the cytosol. formaldehyde dehydrogenase (EC 1.1.1, 1.1.1.284), encoded by g.3542.peg.1106.
- S-(hydroxymethyl)glutathione(1-) + Nicotinamide adenine dinucleotide phosphate <=> S-formylglutathionate(1-) + proton + Nicotinamide adenine dinucleotide phosphate - reduced in the cytosol. S-(hydroxymethyl)glutathione:NADP+ oxidoreductase (EC 1.1.1.284), encoded by g.3542.peg.1106.

Nucleotide sugar metabolism
- dTTP + D-Glucose 1-phosphate + proton => dTDP-glucose(2-) + Diphosphate in the cytosol. Glucose-1-Phosphate Thymidylyltransferase (EC 2.7.7.24), encoded by g.3542.peg.2666.
- dTDP-glucose(2-) => dTDP-4-dehydro-6-deoxy-alpha-D-glucose(2-) + Water in the cytosol. DTDPglucose 4, 6-Dehydratase (EC 4.2.1.46), encoded by g.3542.peg.212 or g.3542.peg.2734.

Heparan sulfate degradation
- Water + Lactulose => D-Fructose + D-Galactose in the cytosol. B-galactosidase (Lactulose), encoded by 878320.4.3909_12.peg.

Ascorbate and aldarate metabolism
- D-Galactarate => 5-Dehydro-4-deoxy-D-glucarate + Water in the cytosol. galactarate dehydratase (EC 4.2.1.42), encoded by g.3542.peg.2734 or g.3542.peg.212.

tRNA Charging
- L-Glutamyl-tRNA(Glu) + proton + Nicotinamide adenine dinucleotide phosphate - reduced => L-Glutamate 1-semialdehyde + Nicotinamide adenine dinucleotide phosphate + tRNA (Glu) in the cytosol. glutamyl-tRNA reductase (EC 1.2.1.70), encoded by g.3542.peg.488.
- ATP + L-glutamate + tRNA (Glu) => AMP + L-Glutamyl-tRNA(Glu) + Diphosphate in the cytosol. Glutamyl-tRNA synthetase (EC 6.1.1.17), encoded by g.3542.peg.2090.

Tetrahydrobiopterin metabolism
- GTP + Water => 7,8-dihydroneopterin 3-triphosphate(4-) + Formate + proton in the cytosol. GTP Cyclohydrolase I (EC 3.5.4.16), encoded by 878320.4.1981_1.peg.
- 4a-hydroxytetrahydrobiopterin => 6,7-dihydrobiopterin + Water in the cytosol. Tetrahydrobiopterin-4A-Carbinolamine Dehydratase, encoded by g.3542.peg.1413.

Miscellaneous
- Carbon dioxide + Water <=> proton + Bicarbonate in the cytosol. Carboxylic Acid Dissociation (EC 4.2.1.1), encoded by g.3542.peg.3091 or g.3542.peg.2359.
- Hydrogen peroxide + methanol => formaldehyde + 2 Water in the cytosol. Peroxidase (Multiple Substrates) (EC 1.11.1.21, 1.11.1.6, 1.11.1.7), encoded by (g.3542.peg.2039 or g.3542.peg.3699) or g.3542.peg.2039.

Biosynthesis of siderophore group nonribosomal peptides
- Water + Isochorismate => 2,3-Dihydro-2,3-dihydroxybenzoate + Pyruvate in the cytosol. isochorismatase (EC 3.3.2.1), encoded by g.3542.peg.137 or g.3542.peg.173 or g.3542.peg.2929 or g.3542.peg.165.

Taurine and hypotaurine metabolism
- L-cysteate(1-) + proton => Carbon dioxide + Taurine in the cytosol. 3-Sulfoalanine Carboxy-Lyase (EC 4.1.1.15, 4.1.1.29), encoded by g.3542.peg.717.

Squalene and cholesterol synthesis
- ATP + (R)-mevalonate => (R)-5-phosphonatomevalonate(3-) + ADP + proton in the cytosol. Mevalonate Kinase (ATP) Cytosol, encoded by g.3542.peg.687.

O-glycan degradation
- GT1b + Water => N-acetylneuraminate + GD1b in the cytosol. Sialidase, Cytosol (Neu2), encoded by g.3542.peg.1842 or g.3542.peg.282.

CoA catabolism
- Water + pantetheine => cysteaminium + (R)-Pantothenate in the cytosol. (R)-Pantetheine Amidohydrolase (EC 3.5.1.92), encoded by g.3542.peg.2978.
- N-[(R)-pantothenoyl]-L-cysteinate + ATP <=> N-((R)-4-Phosphopantothenoyl)-L-cysteine + ADP + proton in the cytosol. ATP:Pantothenate 4-Phosphotransferase (EC 2.7.1.33), encoded by g.3542.peg.3330.

Oxidative phosphorylation
- Water + Diphosphate => proton + 2 hydrogenphosphate in the cytosol. Inorganic Diphosphatase (EC 3.6.1.1), encoded by g.3542.peg.2360.

Others
- Nicotinamide adenine dinucleotide phosphate + Protein dithiol <=> proton + Nicotinamide adenine dinucleotide phosphate - reduced + Protein disulfide in the cytosol. NADPH protein-disulfide oxidoreductase, encoded by g.3542.peg.2236.
- Water + Peptide-L-methionine + Oxidized thioredoxin <=> Peptide-L-methionine (R)-S-oxide + Reduced thioredoxin in the cytosol. Peptide-methionine thioredoxin-disulfide S-oxidoreductase, encoded by g.3542.peg.3376.

Plant polysaccharide degradation
- Water + Raffinose => D-Fructose + Melibiose in the cytosol. raffinose hydrolyzing enzyme (EC 3.2.1.26), encoded by g.3542.peg.581.

Vitamin A metabolism
- Nicotinamide adenine dinucleotide + All-trans-Retinol <=> proton + Nicotinamide adenine dinucleotide - reduced + All-trans-Retinal in the cytosol. Retinol Dehydrogenase (All-Trans) (EC 1.1.1.1, 1.1.1.105), encoded by g.3542.peg.1171 or g.3542.peg.886 or g.3542.peg.343 or g.3542.peg.2350.

Bile acid synthesis
- choloyl-CoA(4-) + Water => Cholate + Coenzyme A + proton in the cytosol. Palmitoyl Coenzyme A Hydrolase, encoded by g.3542.peg.1231 or g.3542.peg.1065.
- Nicotinamide adenine dinucleotide + 5beta-cholestane-3alpha,7alpha,26-triol <=> proton + Nicotinamide adenine dinucleotide - reduced + 3alpha,7alpha-dihydroxy-5beta-cholestan-26-al in the cytosol. Alcohol Dehydrogenase Bile Acid Biosynthesis, encoded by g.3542.peg.343 or g.3542.peg.1171 or g.3542.peg.886 or g.3542.peg.2350.

Lipoate metabolism
- ATP + Lipoate <=> lipoyl-AMP(1-) + Diphosphate in the cytosol. RE1944 (EC 2.3.1.65), encoded by g.3542.peg.891 or g.3542.peg.398.

Carbon fixation in photosynthetic organisms
- Water + Sedoheptulose 1,7-bisphosphate => hydrogenphosphate + Sedoheptulose 7-phosphate in the cytosol. Sedoheptulose 1,7-bisphosphate 1-phosphohydrolase, encoded by g.3542.peg.1771.

Selenoamino acid metabolism
- Water + Se-Adenosylselenohomocysteine => Adenosine + Selenohomocysteine in the cytosol. Se-Adenosylselenohomocysteine Hydrolase (EC 3.3.1.1), encoded by g.3542.peg.137 or g.3542.peg.2929 or g.3542.peg.173 or g.3542.peg.165.
- ATP + Water + Selenide => AMP + hydrogenphosphate + Selenophosphate in the cytosol. Selenophosphate Synthase (EC 2.7.9.3), encoded by g.3542.peg.1468.